888061.5 (emmamglass/ProbioticsAndWomensHealth): Riboflavin metabolism
Organism: Desulfomicrobium orale DSM 12838
9 reactions and 9 genes.
The model file names no subsystems; reactions are grouped by the subsystem or pathway that their identifiers have in BiGG, VMH, KEGG or MetaCyc, so a group may be only a fragment of its pathway.
Gene identifiers with a prefix, such as dba:Dbac_0862, appear to be sequence matches in KEGG and can belong to other species.

1. 3,4-Dihydroxy-2-butanone 4-phosphate synthase, EC 4.1.99.12
   D-Ribulose5-phosphate -> 3-4-dihydroxy-2-butanone4-phosphate + Formate + H+  (cytosol)
   Genes: dba:Dbac_0862 or doa:AXF15_06385 or sbk:SHEWBE_0397

2. 5-amino-6-(D-ribitylamino)uracil butanedionetransferase, EC 2.5.1.78
   4--1-D-Ribitylamino-5-aminouracil + 3-4-dihydroxy-2-butanone4-phosphate -> 2 H2O + Phosphate + H+ + 6-7-Dimethyl-8--1-D-ribityllumazine  (cytosol)
   Genes: doa:AXF15_06390

3. 6,7-Dimethyl-8-(1-D-ribityl)lumazine:6,7-dimethyl-8-(1-D-ribityl), EC 2.5.1.9
   2 6-7-Dimethyl-8--1-D-ribityllumazine + H+ -> 4--1-D-Ribitylamino-5-aminouracil + Riboflavin  (cytosol)
   Genes: doa:AXF15_06380

4. ATP:riboflavin 5'-phosphotransferase, EC 2.7.1.26
   Riboflavin + ATP <-> ADP + FMN  (cytosol)
   Genes: sbr:SY1_23010 or doa:AXF15_06035

5. ATP:FMN adenylyltransferase, EC 2.7.7.2
   ATP + FMN -> FAD + PPi  (cytosol)
   Genes: sbr:SY1_23010 or doa:AXF15_06035

6. 5-Amino-6-(5-Phosphoribitylamino)Uracil:Nadp+ 1'-Oxidoreductase, EC 1.1.1.193
   5-Amino-6--5-phosphoribitylaminouracil + NADP <-> NADPH + H+ + 5-Amino-6--5-phosphoribosylaminouracil  (cytosol)
   Genes: doa:AXF15_06375

7. 5-amino-6-(5-phosphoribitylamino)uracil phosphatase, EC 3.1.3.-, 3.1.3.104
   H2O + 5-Amino-6--5-phosphoribitylaminouracil -> Phosphate + 4--1-D-Ribitylamino-5-aminouracil  (cytosol)
   Genes: fpei:C4N17_02790

8. GTP 7,8-8,9-dihydrolase (diphosphate-forming), EC 3.5.4.25
   3 H2O + GTP -> PPi + Formate + 3 H+ + 2,5-Diamino-6-(5'-phosphoribosylamino)-4-pyrimidineone  (cytosol)
   Genes: doa:AXF15_06385

9. 2,5-Diamino-6-hydroxy-4-(5-phosphoribosylamino)-pyrimidine 2-aminohydrolase, EC 3.5.4.26
   2,5-Diamino-6-(5'-phosphoribosylamino)-4-pyrimidineone + H2O + H+ -> 5-Amino-6--5-phosphoribosylaminouracil + NH3  (cytosol)
   Genes: doa:AXF15_06375

Genes: sbr:SY1_23010, doa:AXF15_06035, dba:Dbac_0862, doa:AXF15_06385, sbk:SHEWBE_0397, doa:AXF15_06380, doa:AXF15_06375, fpei:C4N17_02790, doa:AXF15_06390